One subsystem of AGORA2 Salmonella enterica subsp enterica serovar Newport str CVM 21554, a genome-scale metabolic model of Salmonella enterica subsp enterica serovar Newport str CVM 21554, version 2.01: 9 reactions and 7 genes.

1. Ferrochelatase, Cytosol
   Fe2+ + Protoporphyrin => 2 H+ + Protoheme  (cytosol)
   MetaNetX MNXR70157

2. Heme O synthase, EC 2.5.1.-
   Farnesyl diphosphate + H2O + Protoheme => Heme O + Diphosphate  (cytosol)
   Genes: SEEN554_11125
   MetaNetX MNXR83103

3. glutamate-1-semialdehyde aminotransferase, EC 5.4.3.8
   L-Glutamate 1-semialdehyde <=> 5-Amino-4-oxopentanoate  (cytosol)
   Genes: SEEN554_12375
   MetaNetX MNXR2422

4. Porphobilinogen Synthase, EC 4.2.1.24
   2 5-Amino-4-oxopentanoate => 2 H2O + H+ + Porphobilinogen  (cytosol)
   Genes: SEEN554_11470
   Rhea 24067; KEGG R00036; MetaNetX MNXR103095

5. Hydroxymethylbilane Synthase, EC 2.5.1.61, 4.3.1.8
   H2O + 4 Porphobilinogen => Hydroxymethylbilane + 4 Ammonium  (cytosol)
   Genes: SEEN554_16570
   Rhea 13188; KEGG R00084; MetaNetX MNXR100658

6. Uroporphyrinogen-Iii Synthase, EC 4.2.1.75
   Hydroxymethylbilane => H2O + Uroporphyrinogen III  (cytosol)
   Genes: SEEN554_16575
   KEGG R03165; MetaNetX MNXR105139

7. Uroporphyrinogen Decarboxylase (Uroporphyrinogen Iii), EC 4.1.1.37
   4 H+ + Uroporphyrinogen III => 4 CO2 + Coproporphyrinogen III  (cytosol)
   Genes: SEEN554_15485
   KEGG R03197; MetaNetX MNXR105140

8. Coproporphyrinogen Oxidase (O2 Required), EC 1.3.3.3
   Coproporphyrinogen III + 2 H+ + O2 => 2 CO2 + 2 H2O + Protoporphyrinogen IX  (cytosol)
   Genes: SEEN554_00810
   Rhea 18260; KEGG R03220; MetaNetX MNXR96880

9. uroporphyrinogen decarboxylase (uroporphyrinogen I), EC 4.1.1.37
   UroporphyrinogenI + 4 H+ => 4 CO2 + Coproporphyrinogen I  (cytosol)
   Genes: SEEN554_15485
   MetaNetX MNXR5289

Subsystem: Heme synthesis